Exchange and demand reactions in Lactobacillus helveticus
Subsystem of Lactobacillus helveticus strain KLDS1.8701 (Tjmoutinho/Lactobacillus), a genome-scale metabolic model of Lactobacillus helveticus. It holds 90 reactions.

Boundary reactions, extracellular, both ways: L-methionine R-oxide; Pb; Glycine; H+; L-alanylglycine; ala-L-Thr-L; ala-L-glu-L; Salicin; Cd2+; GLUM; D-Fructose; Glycerol-3-phosphate; H2O; Cu2+; D-Mannitol; Cys-Gly; NH3; Maltose; Glycerol; Gly-Met; Phosphate; L-Methionine; Zn2+; ala-L-asp-L; Sucrose; Dulcose; Gly-Phe; D-Serine; L-Serine; D-Methionine; N-Acetyl-D-glucosamine; Gly-Cys; Ursin; XAN; Gly-Gln; Riboflavin; Sorbitol; D-Alanine; Mg; D-Mannose; Gly-Tyr; fe3; Na+; Co2+; L-Methionine S-oxide; Hg2+; Ala-Leu; gly-asp-L; D-Glucose; TRHL; HYXN; gly-pro-L; Gly-Leu; BIOT; O2; gly-glu-L; Ala-Gln; Uracil; L-Glutamine; met-L-ala-L; gly-asn-L; K+; Ala-His; Thiamin; CELB; CO2; Folate; meso-2,6-Diaminopimelate; Deoxyadenosine; L-Valine; ocdca; L-Lysine; dGTP; Ca2+; Mn2+; Menaquinone 7; Sulfate; Heme; Spermidine; Adenosine; Cobinamide; L-Isoleucine; CoA; NADP; GTP; Putrescine; Cl-; L-Arginine; L-Tryptophan.
Boundary reactions, cytosol, both ways: Biomass.